AGORA2 Helicobacter pylori BCS100H1: Lipopolysaccharide biosynthesis
Organism: Helicobacter pylori BCS100H1
31 reactions and 20 genes.
Reactions are grouped by the subsystem they have in other AGORA2 strains.

reaction | equation | compartment | EC | gene rule | PMID
3-deoxy-D-manno-octulosonic-acid 8-phosphate synthease, reversible | D-Arabinose 5-phosphate + Water + Phosphoenolpyruvate <=> 3-Deoxy-D-manno-octulosonate 8-phosphate + hydrogenphosphate | cytoplasm | 2.5.1.55 | HPBCS100H1_RS05870 | -
3-deoxy-manno-octulosonate-8-phosphatase | Water + 3-Deoxy-D-manno-octulosonate 8-phosphate => 3-Deoxy-D-manno-2-octulosonate + hydrogenphosphate | cytoplasm | 3.1.3.45 | HPBCS100H1_RS05755 or WP_000593704.1 | -
3-deoxy-manno-octulosonate cytidylyltransferase | CTP + 3-Deoxy-D-manno-2-octulosonate => CMP-3-deoxy-D-manno-octulosonate + Diphosphate | cytoplasm | 2.7.7.38 | HPBCS100H1_RS01555 or WP_000656907.1 or HPBCS100H1_RS01480 | -
3-deoxy-D-manno-octulosonic acid transferase | CMP-3-deoxy-D-manno-octulosonate + KDO-lipid IV(A) <=> CMP + proton + KDO(2)-lipid IV(A) | cytoplasm | 2.4.99.13 | - | -
Endotoxin Synthesis (lauroyl transferase) | Dodecanoyl-ACP (n-C12:0ACP) + KDO(2)-lipid IV(A) => acyl carrier protein + KDO(2)-lipid IV(A) with laurate | cytoplasm | 2.3.1.- | HPBCS100H1_RS01805 | -
Endotoxin Synthesis (myristoyl transferase) | KDO(2)-lipid IV(A) with laurate + Myristoyl-ACP (n-C14:0ACP) => acyl carrier protein + KDO(2)-lipid (A) | cytoplasm | 2.3.1.- | - | -
heptosyltransferase I (LPS core synthesis) | ADP-L-glycero-D-manno-heptose + KDO(2)-lipid (A) => ADP + proton + heptosyl-kdo2-lipidA | cytoplasm | 2.4.1.- | HPBCS100H1_RS01800 or WP_000684677.1 | -
heptosyltransferase II (LPS core synthesis) | ADP-L-glycero-D-manno-heptose + heptosyl-kdo2-lipidA => ADP + proton + heptosyl-heptosyl-kdo2-lipidA | cytoplasm | 2.4.1.- | HPBCS100H1_RS07045 or HPBCS100H1_RS04235 | -
LPS heptose kinase I (LPS core synthesis) | ATP + heptosyl-heptosyl-kdo2-lipidA => ADP + proton + phospho-heptosyl-heptosyl-kdo2-lipidA | cytoplasm | 2.7.1.166 | - | -
heptosyltransferase III (LPS core synthesis) | ADP-L-glycero-D-manno-heptose + phospho-heptosyl-heptosyl-kdo2-lipidA => ADP + proton + heptosyl-phospho-heptosyl-heptosyl-kdo2-lipidA | cytoplasm | 2.4.1.- | - | -
LPS heptose kinase II (LPS core synthesis) | ATP + heptosyl-phospho-heptosyl-heptosyl-kdo2-lipidA => ADP + proton + phospho-heptosyl-phospho-heptosyl-heptosyl-kdo2-lipidA | cytoplasm | 2.7.1.167 | - | -
3-deoxy-D-manno-octulosonic acid transferase III (LPS core biosynthesis) | CMP-3-deoxy-D-manno-octulosonate + phospho-heptosyl-phospho-heptosyl-heptosyl-kdo2-lipidA => CMP + proton + kdo-phospho-heptosyl-phospho-heptosyl-heptosyl-kdo2-lipidA | cytoplasm | 2.4.99.12 | - | -
rhamnosyltransferase I (LPS core biosynthesis) | dTDP-L-rhamnose + kdo-phospho-heptosyl-phospho-heptosyl-heptosyl-kdo2-lipidA => dTDP + proton + inner core oligosaccharide lipid A (E coli) | cytoplasm | 2.4.1.- | - | -
glucosyltransferase I (LPS core synthesis) | inner core oligosaccharide lipid A (E coli) + UDPglucose => glucosyl-inner core oligosaccharide lipid A + proton + UDP | cytoplasm | 2.4.1.- | - | -
galactosyltransferase I (LPS core synthesis) | glucosyl-inner core oligosaccharide lipid A + UDPglucose => galactosyl-glucosyl-inner core oligosaccharide lipid A + proton + UDP | cytoplasm | 2.4.1.- | - | -
glucosyltransferase II (LPS core synthesis) | galactosyl-glucosyl-inner core oligosaccharide lipid A + UDPglucose => glucosyl-galactosyl-glucosyl-inner core oligosaccharide lipid A + proton + UDP | cytoplasm | 2.4.1.- | - | -
glucosyltransferase III (LPS core synthesis) | glucosyl-galactosyl-glucosyl-inner core oligosaccharide lipid A + UDPglucose => glucosyl-glucosyl-galactosyl-glucosyl-inner core oligosaccharide lipid A + proton + UDP | cytoplasm | 2.4.1.- | - | -
heptosyltransferase IV (LPS core synthesis) | ADP-L-glycero-D-manno-heptose + glucosyl-glucosyl-galactosyl-glucosyl-inner core oligosaccharide lipid A => ADP + core oligosaccharide lipid A + proton | cytoplasm | 2.4.1.56 | - | -
3-deoxy-D-manno-octulosonic acid transferase | CMP-3-deoxy-D-manno-octulosonate + 2,3,23-Tetrakis(beta-hydroxymyristoyl)-D-glucosaminyl-1,6-beta-D-glucosamine 1,4-bisphosphate => CMP + proton + KDO-lipid IV(A) | cytoplasm | 2.4.99.12 | - | -
3-Deoxy-D-manno-octulosonate synthase | D-Arabinose + Pyruvate => 3-Deoxy-D-manno-2-octulosonate | cytoplasm | 4.1.2.23 | - | -
sedoheptulose 7-phosphate isomerase (reversible) | Sedoheptulose 7-phosphate <=> D-Glycero-D-manno-heptose 7-phosphate | cytoplasm | 5.3.1.- | - | -
D-glycero-D-manno-heptose 7-phosphate kinase | ATP + D-Glycero-D-manno-heptose 7-phosphate => ADP + D-Glycero-D-manno-heptose 1,7-bisphosphate + proton | cytoplasm | 2.7.1.167, 2.7.7.70 | - | -
D-glycero-D-manno-heptose 1,7-bisphosphate phosphatase | D-Glycero-D-manno-heptose 1,7-bisphosphate + Water => D-Glycero-D-manno-heptose 1-phosphate + hydrogenphosphate | cytoplasm | 3.1.3.82, 3.1.3.83 | HPBCS100H1_RS00445 | -
D-glycero-D-manno-hepose 1-phosphate adenyltransferase | ATP + D-Glycero-D-manno-heptose 1-phosphate + proton => ADP-D-glycero-D-manno-heptose + Diphosphate | cytoplasm | 2.7.1.167, 2.7.7.70 | - | -
ADP-D-glycero-D-manno-heptose epimerase | ADP-D-glycero-D-manno-heptose => ADP-L-glycero-D-manno-heptose | cytoplasm | 5.1.3.20 | HPBCS100H1_RS00440 | -
dTDP-4-dehydrorhamnose reductase, reversible | dTDP-4-dehydro-6-deoxy-L-mannose(2-) + proton + Nicotinamide adenine dinucleotide phosphate - reduced <=> dTDP-L-rhamnose + Nicotinamide adenine dinucleotide phosphate | cytoplasm | 1.1.1.133 | - | -
UDP-3-O-acetylglucosamine deacetylase | Water + UDP-3-O-(3-hydroxytetradecanoyl)-N-acetylglucosamine => Acetate + UDP-3-O-(3-hydroxytetradecanoyl)-D-glucosamine | cytoplasm | 3.5.1.108 | HPBCS100H1_RS02395 or WP_000815194.1 | -
UDP-3-O-(3-hydroxymyristoyl)glucosamine acyltransferase | (R)-3-Hydroxytetradecanoyl-[acyl-carrier protein] + UDP-3-O-(3-hydroxytetradecanoyl)-D-glucosamine => acyl carrier protein + proton + UDP-2,3-bis(3-hydroxytetradecanoyl)glucosamine | cytoplasm | 2.3.1.191 | HPBCS100H1_RS01380 | -
Lipid A disaccaride synthase | 2,3-Bis(3-hydroxytetradecanoyl)-beta-D-glucosaminyl 1-phosphate + UDP-2,3-bis(3-hydroxytetradecanoyl)glucosamine => proton + Lipid A Disaccharide + UDP | cytoplasm | 2.4.1.182 | HPBCS100H1_RS00480 or WP_001142177.1 | -
Tetraacyldisaccharide 4kinase | ATP + Lipid A Disaccharide => ADP + proton + 2,3,23-Tetrakis(beta-hydroxymyristoyl)-D-glucosaminyl-1,6-beta-D-glucosamine 1,4-bisphosphate | cytoplasm | 2.7.1.130 | HPBCS100H1_RS02045 or WP_000833970.1 | -
UDP-sugar hydrolase | Water + UDP-2,3-bis(3-hydroxytetradecanoyl)glucosamine => 2 proton + 2,3-Bis(3-hydroxytetradecanoyl)-beta-D-glucosaminyl 1-phosphate + UMP | cytoplasm | 3.6.1.45 | - | -

Genes: HPBCS100H1_RS00440, HPBCS100H1_RS01805, HPBCS100H1_RS00445, HPBCS100H1_RS01800, WP_000684677.1, HPBCS100H1_RS07045, HPBCS100H1_RS04235, HPBCS100H1_RS01555, WP_000656907.1, HPBCS100H1_RS01480, HPBCS100H1_RS05755, WP_000593704.1, HPBCS100H1_RS05870, HPBCS100H1_RS00480, WP_001142177.1, HPBCS100H1_RS02045, WP_000833970.1, HPBCS100H1_RS01380, HPBCS100H1_RS02395, WP_000815194.1